UTP and CTP de novo biosynthesis in an organism or community that the file does not name
Subsystem of LPlantarum (Anna-cell/mimeco), a genome-scale metabolic model of an organism or community that the file does not name. It holds 17 reactions and 3 genes.

reaction | equation | compartment | EC | gene rule | PMID
ATP:2'-deoxy-5-hydroxymethylcytidine-5'-diphosphate phosphotransferase | ATP + 2'-Deoxy-5-hydroxymethylcytidine-5'-diphosphate ⇌ ADP + 2'-Deoxy-5-hydroxymethylcytidine-5'-triphosphate | cytosol | 2.7.4.6 | - | -
ATP:UDP phosphotransferase | ATP + UDP ⇌ ADP + UTP | cytosol | 2.7.4.6 | - | -
UTP:ammonia ligase(ADP-forming) | ATP + NH3 + UTP → Phosphate + 2 H+ + ADP + CTP | cytosol | 6.3.4.2 | WP_003642042.1 | -
ATP:CDP phosphotransferase | ATP + CDP ⇌ ADP + CTP | cytosol | 2.7.4.6 | - | -
UTP:L-glutamine amido-ligase (ADP-forming) | H2O + ATP + UTP + L-Glutamine → Phosphate + 2 H+ + ADP + L-Glutamate + CTP | cytosol | 6.3.4.2 | WP_003642042.1 | -
ATP:UMP phosphotransferase | H+ + ATP + UMP ⇌ ADP + UDP | cytosol | 2.7.4.22, 2.7.4.14, 2.7.4.5 | WP_003640737.1 | -
ATP:GDP phosphotransferase | ATP + GDP ⇌ ADP + GTP | cytosol | 2.7.4.6 | - | -
ATP:nucleoside-diphosphate phosphotransferase | ATP + NDP ⇌ ADP + NTP | cytosol | 2.7.4.6 | - | -
ATP:CMP phosphotransferase | H+ + ATP + CMP → ADP + CDP | cytosol | 2.7.4.22, 2.7.4.14, 2.7.4.5 | WP_003640590.1 or WP_003640737.1 | -
ATP:IDP phosphotransferase | ATP + IDP ⇌ ADP + ITP | cytosol | 2.7.4.6 | - | -
ATP:dADP phosphotransferase | ATP + dADP ⇌ ADP + dATP | cytosol | 2.7.4.6 | - | -
ATP:dCMP phosphotransferase | H+ + ATP + dCMP ⇌ ADP + dCDP | cytosol | 2.7.4.22, 2.7.4.14, 2.7.4.5 | WP_003640590.1 or WP_003640737.1 | -
ATP:dCDP phosphotransferase | ATP + dCDP ⇌ ADP + dCTP | cytosol | 2.7.4.6 | - | -
ATP:dGDP phosphotransferase | ATP + dGDP ⇌ ADP + dGTP | cytosol | 2.7.4.6 | - | -
ATP:dTDP phosphotransferase | ATP + dTDP ⇌ ADP + TTP | cytosol | 2.7.4.6 | - | -
ATP:dUDP phosphotransferase | ATP + dUDP ⇌ ADP + dUTP | cytosol | 2.7.4.6 | - | -
ATP:dIDP phosphotransferase | ATP + dIDP ⇌ ADP + dITP | cytosol | 2.7.4.6 | - | -

Genes: WP_003640737.1, WP_003640590.1, WP_003642042.1